One subsystem of AGORA2 Bacillus cereus MSX A1, a genome-scale metabolic model of Bacillus cereus MSX A1, version 2.01: 4 reactions and 18 genes.

reaction | equation | compartment | EC | gene rule | PMID
Cystathionine Gamma-Lyase | H2O + selenomethionine <=> 2-Oxobutanoate + Methaneselenol + Ammonium | cytosol | 4.4.1.1 | 1053220.3.563.peg | -
Se-Adenosylselenohomocysteine Hydrolase | H2O + Se-Adenosylselenohomocysteine => Adenosine + Selenohomocysteine | cytosol | 3.3.1.1 | WP_000816791.1 or WP_001006709.1 or II5_RS10185 or II5_RS23655 or II5_RS10180 or WP_000844924.1 or WP_000798738.1 or WP_000709535.1 or WP_000184442.1 or II5_RS27150 or WP_001007261.1 or II5_RS03440 | -
Selanocystathionine Beta-Synthase | Selenohomocysteine + L-serine => H2O + Selenocystathionine | cytosol | 4.2.1.22 | II5_RS02885 | -
selenocysteine synthase | Selenophosphate + L-Seryl-tRNA(Sec) => H+ + phosphate + L-Selenocysteinyl-tRNA(Sec) | cytosol | 2.9.1.1 | WP_000976874.1 or WP_000975496.1 or II5_RS06865 or II5_RS27075 | -

Genes: 1053220.3.563.peg, WP_000816791.1, WP_001006709.1, II5_RS10185, II5_RS23655, II5_RS10180, WP_000844924.1, WP_000798738.1, WP_000709535.1, WP_000184442.1, II5_RS27150, WP_001007261.1, II5_RS03440, WP_000976874.1, WP_000975496.1, II5_RS06865, II5_RS27075, II5_RS02885

Subsystem: Selenoamino acid metabolism